succinate to cytochrome c oxidase via plastocyanin in an organism or community that the file does not name
Subsystem of Andres (Talon-Jost/SynCom), a genome-scale metabolic model of an organism or community that the file does not name. It holds 7 reactions and 13 genes.

1. Ferrocytochrome-c:oxygen oxidoreductase (rxn00058_c0), EC 1.9.3.1
   4 H+ + O2 + 4 Cytochrome c2+ -> 2 H2O + 4 Cytochrome c3+  (cytosol)
   Genes: (gnl_DSMZ_unitig_0_quiver_consensus_2098782_2098177 or gnl_DSMZ_unitig_0_quiver_consensus_2102506_2101901 or gnl_DSMZ_unitig_0_quiver_consensus_77622_78743) and (gnl_DSMZ_unitig_0_quiver_consensus_2100224_2098785 or gnl_DSMZ_unitig_0_quiver_consensus_2103941_2102520 or gnl_DSMZ_unitig_0_quiver_consensus_3267672_3269639 or gnl_DSMZ_unitig_0_quiver_consensus_3784548_3785930 or gnl_DSMZ_unitig_0_quiver_consensus_5802025_5800064 or gnl_DSMZ_unitig_0_quiver_consensus_78829_80424) and gnl_DSMZ_unitig_0_quiver_consensus_81094_81978

2. fumarate reductase (rxn08527_c0), EC 1.3.5.1
   Fumarate + Menaquinol 8 -> Succinate + Menaquinone 8  (cytosol)
   Genes: gnl_DSMZ_unitig_0_quiver_consensus_1882516_1882881 or gnl_DSMZ_unitig_0_quiver_consensus_1882894_1884657 or gnl_DSMZ_unitig_0_quiver_consensus_1884676_1885365

3. fumarate reductase complex (i.e. FRD, involved in anaerobic respiration, repressed in aerobic respiration) (rxn09272_c0), EC 1.3.5.1
   Succinate + Ubiquinone-8 -> Fumarate + Ubiquinol-8  (cytosol)
   Genes: gnl_DSMZ_unitig_0_quiver_consensus_1882516_1882881 or gnl_DSMZ_unitig_0_quiver_consensus_1882894_1884657 or gnl_DSMZ_unitig_0_quiver_consensus_1884676_1885365

4. fumarate reductase (rxn08528_c0), EC 1.3.5.1
   Fumarate + 2-Demethylmenaquinol 8 -> Succinate + 2-Demethylmenaquinone 8  (cytosol)
   Genes: gnl_DSMZ_unitig_0_quiver_consensus_1882516_1882881 or gnl_DSMZ_unitig_0_quiver_consensus_1882894_1884657 or gnl_DSMZ_unitig_0_quiver_consensus_1884676_1885365

5. Succinic dehydrogenase (rxn09417_c0), EC 1.3.5.1
   Succinate + Ubiquinone-6 -> Fumarate + Ubiquinol-6  (cytosol)
   Genes: gnl_DSMZ_unitig_0_quiver_consensus_1882516_1882881 or gnl_DSMZ_unitig_0_quiver_consensus_1882894_1884657 or gnl_DSMZ_unitig_0_quiver_consensus_1884676_1885365

6. succinate dehydrogenase (menaquinol 7:0 proton) (rxn13706_c0), EC 1.3.5.1
   Fumarate [cytosol] + mql7 [extracellular space] <-> Succinate [cytosol] + Menaquinone 7 [extracellular space]
   Genes: gnl_DSMZ_unitig_0_quiver_consensus_1882516_1882881 or gnl_DSMZ_unitig_0_quiver_consensus_1882894_1884657 or gnl_DSMZ_unitig_0_quiver_consensus_1884676_1885365

7. succinate dehydrogenase (methylmenaquinol 7: 0proton) (rxn13707_c0), EC 1.3.5.1
   Fumarate [cytosol] + methymenaquinol 7 [extracellular space] -> Succinate [cytosol] + methylmenaquinone 7 [extracellular space]
   Genes: gnl_DSMZ_unitig_0_quiver_consensus_1882516_1882881 or gnl_DSMZ_unitig_0_quiver_consensus_1882894_1884657 or gnl_DSMZ_unitig_0_quiver_consensus_1884676_1885365

Genes: gnl_DSMZ_unitig_0_quiver_consensus_2098782_2098177, gnl_DSMZ_unitig_0_quiver_consensus_2102506_2101901, gnl_DSMZ_unitig_0_quiver_consensus_77622_78743, gnl_DSMZ_unitig_0_quiver_consensus_2100224_2098785, gnl_DSMZ_unitig_0_quiver_consensus_2103941_2102520, gnl_DSMZ_unitig_0_quiver_consensus_3267672_3269639, gnl_DSMZ_unitig_0_quiver_consensus_3784548_3785930, gnl_DSMZ_unitig_0_quiver_consensus_5802025_5800064, gnl_DSMZ_unitig_0_quiver_consensus_78829_80424, gnl_DSMZ_unitig_0_quiver_consensus_81094_81978, gnl_DSMZ_unitig_0_quiver_consensus_1882516_1882881, gnl_DSMZ_unitig_0_quiver_consensus_1882894_1884657, gnl_DSMZ_unitig_0_quiver_consensus_1884676_1885365